A KEGG organism pathway
Organism: Agrococcus sp. Marseille-Q4369 (Prokaryotes > Bacteria > Actinomycetota > Agrococcus)
The steps and any description are KEGG's general ones. This genome's genes are matched to them by orthology.

Reaction sequence 1:
(1) L-Aspartate => 4-Phospho-L-aspartate. ATP + L-Aspartate <=> ADP + 4-Phospho-L-aspartate (R00480, EC 2.7.2.4). Catalysed by aspartate kinase: JSQ78_11800.
(2) 4-Phospho-L-aspartate => L-Aspartate 4-semialdehyde. L-Aspartate 4-semialdehyde + Orthophosphate + NADP+ <=> 4-Phospho-L-aspartate + NADPH + H+ (R02291, EC 1.2.1.11). Catalysed by aspartate-semialdehyde dehydrogenase: JSQ78_11805.
(3) L-Aspartate 4-semialdehyde => (2S,4S)-4-Hydroxy-2,3,4,5-tetrahydrodipicolinate. L-Aspartate 4-semialdehyde + Pyruvate <=> (2S,4S)-4-Hydroxy-2,3,4,5-tetrahydrodipicolinate + H2O (R10147, EC 4.3.3.7). Catalysed by 4-hydroxy-tetrahydrodipicolinate synthase: dapA (JSQ78_04505), JSQ78_09675.
(4) (2S,4S)-4-Hydroxy-2,3,4,5-tetrahydrodipicolinate => 2,3,4,5-Tetrahydrodipicolinate. 2,3,4,5-Tetrahydrodipicolinate + NAD+ + H2O <=> (2S,4S)-4-Hydroxy-2,3,4,5-tetrahydrodipicolinate + NADH + H+ (R04198, EC 1.17.1.8). Catalysed by 4-hydroxy-tetrahydrodipicolinate reductase: dapB (JSQ78_04525). Alternatively: 2,3,4,5-Tetrahydrodipicolinate + NADP+ + H2O <=> (2S,4S)-4-Hydroxy-2,3,4,5-tetrahydrodipicolinate + NADPH + H+ (R04199, EC 1.17.1.8). Catalysed by 4-hydroxy-tetrahydrodipicolinate reductase: dapB.
(5) 2,3,4,5-Tetrahydrodipicolinate => N-Succinyl-2-L-amino-6-oxoheptanedioate. Succinyl-CoA + 2,3,4,5-Tetrahydrodipicolinate + H2O <=> CoA + N-Succinyl-2-L-amino-6-oxoheptanedioate (R04365, EC 2.3.1.117). Catalysed by 2,3,4,5-tetrahydropyridine-2,6-dicarboxylate N-succinyltransferase: dapD (JSQ78_13635).
(6) N-Succinyl-2-L-amino-6-oxoheptanedioate <=> N-Succinyl-LL-2,6-diaminoheptanedioate. N-Succinyl-LL-2,6-diaminoheptanedioate + 2-Oxoglutarate <=> N-Succinyl-2-L-amino-6-oxoheptanedioate + L-Glutamate (R04475, EC 2.6.1.17). Catalysed by N-succinyldiaminopimelate aminotransferase: JSQ78_00105.
(7) N-Succinyl-LL-2,6-diaminoheptanedioate => LL-2,6-Diaminoheptanedioate. N-Succinyl-LL-2,6-diaminoheptanedioate + H2O <=> Succinate + LL-2,6-Diaminoheptanedioate (R02734, EC 3.5.1.18). Catalysed by succinyl-diaminopimelate desuccinylase: JSQ78_13640.
(8) LL-2,6-Diaminoheptanedioate <=> meso-2,6-Diaminoheptanedioate (R02735, EC 5.1.1.7). Catalysed by diaminopimelate epimerase: JSQ78_04415.
(9) meso-2,6-Diaminoheptanedioate => L-Lysine. meso-2,6-Diaminoheptanedioate <=> L-Lysine + CO2 (R00451, EC 4.1.1.20). Catalysed by diaminopimelate decarboxylase: lysA (JSQ78_04995).

Further reactions:
meso-2,6-Diaminoheptanedioate => UDP-N-acetylmuramoyl-L-alanyl-gamma-D-glutamyl-meso-2,6-diaminopimelate. ATP + UDP-N-acetylmuramoyl-L-alanyl-D-glutamate + meso-2,6-Diaminoheptanedioate <=> ADP + Orthophosphate + UDP-N-acetylmuramoyl-L-alanyl-gamma-D-glutamyl-meso-2,6-diaminopimelate (R02788, EC 6.3.2.13). Catalysed by UDP-N-acetylmuramoyl-L-alanyl-D-glutamate--2,6-diaminopimelate ligase: JSQ78_03830.
UDP-N-acetylmuramoyl-L-alanyl-gamma-D-glutamyl-meso-2,6-diaminopimelate => UDP-N-acetylmuramoyl-L-alanyl-D-glutamyl-6-carboxy-L-lysyl-D-alanyl-D-alanine. ATP + UDP-N-acetylmuramoyl-L-alanyl-gamma-D-glutamyl-meso-2,6-diaminopimelate + D-Alanyl-D-alanine <=> ADP + Orthophosphate + UDP-N-acetylmuramoyl-L-alanyl-D-glutamyl-6-carboxy-L-lysyl-D-alanyl-D-alanine (R04617, EC 6.3.2.10). Catalysed by UDP-N-acetylmuramoyl-tripeptide--D-alanyl-D-alanine ligase: JSQ78_03825.
L-Homoserine <=> L-Aspartate 4-semialdehyde. L-Homoserine + NAD+ <=> L-Aspartate 4-semialdehyde + NADH + H+ (R01773, EC 1.1.1.3). Catalysed by homoserine dehydrogenase: JSQ78_04990.
L-Homoserine <=> L-Aspartate 4-semialdehyde. L-Homoserine + NADP+ <=> L-Aspartate 4-semialdehyde + NADPH + H+ (R01775, EC 1.1.1.3). Catalysed by homoserine dehydrogenase: JSQ78_04990.

This pathway is Lysine biosynthesis - Agrococcus sp. Marseille-Q4369.
KEGG pathway agro00300
Class: Metabolism > Amino acid metabolism

Modules complete in this genome:
Lysine biosynthesis, succinyl-DAP pathway, aspartate => lysine (M00016)
